Fatty Acid Degradation in Prevotella sp. CAG:732 (metagenomic species pangenome msp_0078)
Subsystem of Gut microbiome atlas model msp_0078, a genome-scale metabolic model of Prevotella sp. CAG:732 (metagenomic species pangenome msp_0078). It holds 9 reactions.
The model file names no subsystems; reactions are grouped by the subsystem or pathway that their identifiers have in BiGG, VMH, KEGG or MetaCyc, so a group may be only a fragment of its pathway.

1. Butanoyl-CoA:oxygen 2-oxidoreductase (rxn00872), EC 1.3.3.6, 1.3.99.2, 1.3.99.3, 1.3.99.-
   Crotonyl-CoA + FADH2 => FAD + Butyryl-CoA  (cytosol)

2. Palmitoyl-CoA:oxygen 2-oxidoreductase (rxn00946), EC 1.3.3.6, 1.3.99.3, 1.3.99.13, 1.3.99.-
   FADH2 + (2E)-Hexadecenoyl-CoA => FAD + Palmitoyl-CoA  (cytosol)

3. Octanoyl-CoA:oxygen 2-oxidoreductase (rxn02679), EC 1.3.3.6, 1.3.99.3, 1.3.99.13, 1.3.99.-
   FADH2 + (2E)-Octenoyl-CoA => FAD + Octanoyl-CoA  (cytosol)

4. Lauroyl-CoA:(acceptor) 2,3-oxidoreductase (rxn02720), EC 1.3.3.6, 1.3.99.3, 1.3.99.13, 1.3.99.-
   FADH2 + (2E)-Dodecenoyl-CoA => FAD + Lauroyl-CoA  (cytosol)

5. Tetradecanoyl-CoA:(acceptor) 2,3-oxidoreductase (rxn02803), EC 1.3.3.6, 1.3.99.3, 1.3.99.13, 1.3.99.-
   FADH2 + (2E)-Tetradecenoyl-CoA => FAD + Myristoyl-CoA  (cytosol)

6. Hexanoyl-CoA:(acceptor) 2,3-oxidoreductase (rxn03251), EC 1.3.3.6, 1.3.99.2, 1.3.99.3, 1.3.99.13, 1.3.99.-
   FADH2 + (2E)-Hexenoyl-CoA => FAD + Hexanoyl-CoA  (cytosol)

7. Decanoyl-CoA:(acceptor) 2,3-oxidoreductase (rxn03253), EC 1.3.3.6, 1.3.99.3, 1.3.99.13, 1.3.99.-
   FADH2 + (2E)-Decenoyl-CoA => FAD + Decanoyl-CoA  (cytosol)

8. primary_alcohol:NAD+ oxidoreductase (rxn05871), EC 1.1.1.1, 1.1.1.71
   NADH + H+ + RCHO => NAD + 1-Alcohol  (cytosol)

9. Rubredoxin:NAD+ oxidoreductase (rxn06071), EC 1.18.1.1, 1.18.1.4
   NAD + Reduced rubredoxin <=> NADH + H+ + Oxidized rubredoxin  (cytosol)